# Cardiolipin Biosynthesis CL(16:0/22:5(7Z,10Z,13Z,16Z,19Z)/18:2(9Z,12Z)/18:2(9Z,12Z)) (SMP0068869, PW069882)

Organism: Mus musculus
Category: Metabolic

## Description
Cardiolipin (CL) is an important component of the inner mitochondrial membrane where it constitutes about 20% of the total lipid composition. It is essential for the optimal function of numerous enzymes that are involved in mitochondrial energy metabolism (Wikipedia). Cardiolipin biosynthesis occurs mainly in the mitochondria, but there also exists an alternative synthesis route for CDP-diacylglycerol that takes place in the endoplasmic reticulum. This second route may supplement this pathway. All membrane-localized enzymes are coloured dark green in the image. First, dihydroxyacetone phosphate (or glycerone phosphate) from glycolysis is used by the cytosolic enzyme glycerol-3-phosphate dehydrogenase [NAD(+)] to synthesize sn-glycerol 3-phosphate. Second, the mitochondrial outer membrane enzyme glycerol-3-phosphate acyltransferase esterifies an acyl-group to the sn-1 position of sn-glycerol 3-phosphate to form 1-acyl-sn-glycerol 3-phosphate (lysophosphatidic acid or LPA). Third, the enzyme 1-acyl-sn-glycerol-3-phosphate acyltransferase converts LPA into phosphatidic acid (PA or 1,2-diacyl-sn-glycerol 3-phosphate) by esterifying an acyl-group to the sn-2 position of the glycerol backbone. PA is then transferred to the inner mitochondrial membrane to continue cardiolipin synthesis. Fourth, magnesium-dependent phosphatidate cytidylyltransferase catalyzes the conversion of PA into CDP-diacylglycerol. Fifth, CDP-diacylglycerol--glycerol-3-phosphate 3-phosphatidyltransferase synthesizes phosphatidylglycerophosphate (PGP). Sixth, phosphatidylglycerophosphatase and protein-tyrosine phosphatase dephosphorylates PGP to form phosphatidylglycerol (PG). Last, cardiolipin synthase catalyzes the synthesis of cardiolipin by transferring a phosphatidyl group from a second CDP-diacylglycerol to PG. It requires a divalent metal cation cofactor.

## Reactions
1. NADH + Dihydroxyacetone phosphate + Hydrogen Ion => NAD + Glycerol 3-phosphate; catalyst: Glycerol-3-phosphate dehydrogenase [NAD(+)], cytoplasmic (Gpd1)
2. Palmityl-CoA + Glycerol 3-phosphate => Coenzyme A + LPA(16:0/0:0); catalyst: Glycerol-3-phosphate acyltransferase 1, mitochondrial (Gpam)
3. Clupanodonoyl-CoA + LPA(16:0/0:0) => Coenzyme A + PA(16:0/22:5(7Z,10Z,13Z,16Z,19Z)); catalyst: 1-acyl-sn-glycerol-3-phosphate acyltransferase epsilon (Agpat5)
4. Transport: PA(16:0/22:5(7Z,10Z,13Z,16Z,19Z)) [Mitochondrial Outer Membrane] => PA(16:0/22:5(7Z,10Z,13Z,16Z,19Z)) [Mitochondrial Inner Membrane]
5. PA(16:0/22:5(7Z,10Z,13Z,16Z,19Z)) + Cytidine triphosphate => CDP-DG(16:0/22:5(7Z,10Z,13Z,16Z,19Z)) + Pyrophosphate; catalyst: Phosphatidate cytidylyltransferase 2 (Cds2); EC 2.7.7.41
6. CDP-DG(16:0/22:5(7Z,10Z,13Z,16Z,19Z)) + Glycerol 3-phosphate => Cytidine monophosphate + PGP(16:0/22:5(7Z,10Z,13Z,16Z,19Z)); catalyst: CDP-diacylglycerol--glycerol-3-phosphate 3-phosphatidyltransferase, mitochondrial (Pgs1); EC 2.7.8.5
7. Water + PGP(16:0/22:5(7Z,10Z,13Z,16Z,19Z)) => PG(16:0/22:5(7Z,10Z,13Z,16Z,19Z)) + Phosphate; catalyst: Phosphatidylglycerophosphatase and protein-tyrosine phosphatase 1 (Ptpmt1)
8. CDP-DG(18:2(9Z,12Z)/18:2(9Z,12Z)) + PG(16:0/22:5(7Z,10Z,13Z,16Z,19Z)) => Cytidine monophosphate + CL(16:0/22:5(7Z,10Z,13Z,16Z,19Z)/18:2(9Z,12Z)/18:2(9Z,12Z)); catalyst: Cardiolipin synthase (CMP-forming) (Crls1)

## Linked pathways
Glycolysis via Dihydroxyacetone phosphate

## Proteins
Glycerol-3-phosphate acyltransferase 1, mitochondrial (Gpam, Q61586); Phosphatidylglycerophosphatase and protein-tyrosine phosphatase 1 (Ptpmt1, Q66GT5); CDP-diacylglycerol--glycerol-3-phosphate 3-phosphatidyltransferase, mitochondrial (Pgs1, Q8BHF7); Phosphatidate cytidylyltransferase 2 (Cds2, Q99L43); 1-acyl-sn-glycerol-3-phosphate acyltransferase epsilon (Agpat5, Q9D1E8); Cardiolipin synthase (CMP-forming) (Crls1, Q80ZM8); Glycerol-3-phosphate dehydrogenase [NAD(+)], cytoplasmic (Gpd1, P13707)

## Metabolites
CDP-DG(16:0/22:5(7Z,10Z,13Z,16Z,19Z)); CDP-DG(18:2(9Z,12Z)/18:2(9Z,12Z)); CL(16:0/22:5(7Z,10Z,13Z,16Z,19Z)/18:2(9Z,12Z)/18:2(9Z,12Z)); Clupanodonoyl-CoA; Coenzyme A; Cytidine monophosphate; Cytidine triphosphate; Dihydroxyacetone phosphate; Glycerol 3-phosphate; Hydrogen Ion; LPA(16:0/0:0); NAD; NADH; PA(16:0/22:5(7Z,10Z,13Z,16Z,19Z)); PG(16:0/22:5(7Z,10Z,13Z,16Z,19Z)); PGP(16:0/22:5(7Z,10Z,13Z,16Z,19Z)); Palmityl-CoA; Phosphate; Pyrophosphate; Water